AGORA2 Helicobacter pylori NQ4216: Reactions with no subsystem
Organism: Helicobacter pylori NQ4216
1 reaction.

1. bio1
   0.0030965 10-Formyltetrahydrofolate + 0.0030965 2-Demethylmenaquinone 8 + 0.0030965 5-Methyltetrahydrofolate + 0.0030965 acyl carrier protein + 0.025011 Peptidoglycan polymer (n subunits) + 0.0030965 Adenosylcobalamin + 0.42793 L-alanine + 0.0030965 S-Adenosyl-L-methionine + 0.2467 L-arginine + 0.20083 L-asparagine + 0.20083 L-aspartate + 40.1102 ATP + 0.0030965 calcium(2+) + 0.0030965 Chloride + 0.010648 cardiolipin (tetraoctadecanoyl, n-C18:0) + 0.010648 cardiolipin (14-methyl-hexadecanoyl, anteiso-C17) + 0.010648 cardiolipin (15-methyl-hexadecanoyl, iso-C17) + 0.0030965 CoA + 0.0030965 Co2+ + 0.025011 core oligosaccharide lipid A + 0.084104 CTP + 0.0030965 Cu2+ + 0.076147 L-cysteine + 0.019579 dATP + 0.012465 dCTP + 0.012465 dGTP + DNA replication + 0.02504 dTDP-L-rhamnose + 0.019579 dTTP + 0.0030965 FAD + 0.0030965 Fe2+ + 0.0030965 Fe3+ + 0.21909 L-glutamine + 0.21909 L-glutamate + 0.50987 Glycine + 0.0030965 Reduced glutathione + 0.13541 GTP + 35.5403 H2O + 0.079264 L-histidine + 0.2418 L-isoleucine + 0.0030965 potassium + 0.02504 KDO(2)-lipid IV(A) with laurate + 0.37539 L-leucine + 0.28544 L-lysine + 0.1278 L-methionine + 0.0030965 magnesium + 0.0030965 Mn2+ + 0.0030965 Menaquinone 8 + 0.0030965 NAD+ + 0.0030965 NADP+ + 0.010648 phosphatidylethanolamine (dioctadecanoyl, n-C18:0) + 0.010648 Phosphatidylethanolamine (14-methyl-hexadecanoyl, anteiso-C17) + 0.010648 Phosphatidylethanolamine (15-methyl-hexadecanoyl, iso-C17) + 0.010648 Phosphatidylglycerol (dioctadecanoyl, n-C18:0) + 0.010648 Phosphatidylglycerol (14-methyl-hexadecanoyl, anteiso-C17) + 0.010648 Phosphatidylglycerol (15-methyl-hexadecanoyl, iso-C17) + 0.15452 L-phenylalanine + 0.0030965 Protoheme + 0.18435 L-proline + Protein biosynthesis + 0.0030965 Putrescine + 0.0030965 Pyridoxal 5-phosphate + 0.0030965 Ubiquinone-8 + 0.0030965 Riboflavin + RNA transcription + 0.17946 L-serine + 0.0030965 Siroheme + 0.0030965 sulfate + 0.0030965 Spermidine + 0.0030965 5,6,7,8-Tetrahydrofolate + 0.0030965 Thiamine diphosphate + 0.21107 L-threonine + 0.047202 L-tryptophan + 0.12068 L-tyrosine + 0.025011 Undecaprenyl diphosphate + 0.090832 UTP + 0.35223 L-valine + 0.0030965 Zinc => 0.025011 Peptidoglycan polymer (n-1 subunits) + 40 ADP + 0.0030965 apoprotein + Produced biomass + 0.0030965 Cobinamide + 0.0030965 5,6-Dimethylbenzimidazole + 40 H+ + 39.9969 phosphate + 0.48461 Diphosphate  (cytoplasm)